adeninyl adenosylcobamide biosynthesis from adenosylcobinamide-GDP in an organism or community that the file does not name
Subsystem of R_gnavus (DriesClose/Validation-PaRMMoSaHN), a genome-scale metabolic model of an organism or community that the file does not name. It holds 6 reactions and 2 genes.

reaction | equation | compartment | EC | gene rule | PMID
rxn02897_c0: Nicotinate-nucleotide:dimethylbenzimidazole phospho-D-ribosyltransferase | Nicotinate ribonucleotide + Dimethylbenzimidazole <=> H+ + Niacin + alpha-Ribazole 5'-phosphate | cytosol | 2.4.2.21 | BPNJPA_05180 | -
rxn03150_c0: alpha-ribazole 5-phosphate phosphatase | H2O + alpha-Ribazole 5'-phosphate => Phosphate + alpha-Ribazole | cytosol | 3.1.3.73 | - | -
rxn03538_c0: Adenosylcobalamin 5'-phosphate synthase | alpha-Ribazole + Adenosylcobinamide-GDP <=> H+ + GMP + Calomide | cytosol | 2.7.8.26 | BPNJPA_05185 | -
rxn10582_c0: Nicotinate-nucleotide 5-hydroxybenzimidazole phosphoribosyltransferase | Nicotinate ribonucleotide + 5-hydroxybenzimidazole => H+ + Niacin + N1-(5-Phospho-alpha-D-ribosyl)-5-hydroxybenzimidazole | cytosol | 2.4.2.21 | BPNJPA_05180 | -
rxn46006_c0: adenosylcobinamide-GDP ribazoletransferase | Adenosylcobinamide-GDP + N1-(5-Phospho-alpha-D-ribosyl)-5-hydroxybenzimidazole => H+ + GMP + Coalpha-[alpha-(5-hydroxybenzimidazolyl)]-Cobeta-adenosylcobamide 5'-phosphate | cytosol | 2.7.8.26 | BPNJPA_05185 | -
rxn48494_c0: adenosylcobalamin/?-ribazole phosphatase | H2O + Coalpha-[alpha-(5-hydroxybenzimidazolyl)]-Cobeta-adenosylcobamide 5'-phosphate => Phosphate + Coalpha-[alpha-(5-hydroxybenzimidazolyl)]-Cobeta-adenosylcobamide | cytosol | 3.1.3.73 | - | -

Genes: BPNJPA_05180, BPNJPA_05185